One subsystem of Path2Models BMID000000142719, a genome-scale metabolic model of Pleurocapsa sp. PCC 7327: 8 reactions and 8 genes.
The model assigns no subsystems; reactions are grouped by the KEGG pathway of their KEGG reaction, so a group may be only a fragment of its pathway. Arrows are two-way because the pipeline did not curate directions.

1. O3-acetyl-L-serine:hydrogen-sulfide 2-amino-2-carboxyethyltransferase, EC 2.5.1.47, 2.5.1.49, 2.5.1.65, 4.2.99.8
   acetate + L-cysteine zwitterion ⇌ O-acetyl-L-serine zwitterion + hydrogen sulfide  (intracellular)
   Genes: Ple7327_1840 or Ple7327_3546

2. acetyl-CoA:L-serine O-acetyltransferase, EC 2.3.1.30
   CoA + O-acetyl-L-serine zwitterion ⇌ acetyl-CoA(4-) + L-serine  (intracellular)
   Genes: Ple7327_3093 or Ple7327_3522

3. adenosine 3',5'-bisphosphate,sulfite:oxidized-thioredoxin oxidoreductase (3'-phosphoadenosine-5'-phosphosulfate -forming), EC 1.8.4.8
   H(+) + thioredoxin disulfide + adenosine 3',5'-bisphosphate + HSO(3)(-) ⇌ thioredoxin + 3'-phosphoadenosine-5'-phosphosulfate  (intracellular)
   Genes: Ple7327_1025

4. ATP:adenylylsulfate 3'-phosphotransferase, EC 2.7.1.25
   H(+) + 3'-phosphoadenosine-5'-phosphosulfate + ADP ⇌ adenosine 5'-phosphosulfate + ATP  (intracellular)
   Genes: Ple7327_0008 or Ple7327_2590

5. ATP:sulfate adenylyltransferase, EC 2.7.7.4
   H(+) + ATP + sulfate ⇌ diphosphate(3-) + adenosine 5'-phosphosulfate  (intracellular)
   Genes: Ple7327_1982

6. 3'-Phospho-5'-adenylyl sulfate 3'-phosphohydrolase, EC 3.1.3.7
   H2O + 3'-phosphoadenosine-5'-phosphosulfate ⇌ adenosine 5'-phosphosulfate + phosphate  (intracellular)
   Genes: Ple7327_2590 or Ple7327_0008

7. ADP:sulfate adenylyltransferase, EC 2.7.7.5
   H(+) + sulfate + ADP ⇌ adenosine 5'-phosphosulfate + phosphate  (intracellular)
   Genes: Ple7327_1982

8. Adenylylsulfate sulfohydrolase, EC 3.6.2.1
   H2O + adenosine 5'-phosphosulfate ⇌ 2 H(+) + AMP + sulfate  (intracellular)
   Genes: Ple7327_1982

Genes: Ple7327_1982, Ple7327_0008, Ple7327_2590, Ple7327_1840, Ple7327_3546, Ple7327_3093, Ple7327_3522, Ple7327_1025

Subsystem: Sulfur metabolism